One subsystem of Path2Models BMID000000140223, a genome-scale metabolic model of Haemophilus somnus (strain 129Pt): 6 reactions and 10 genes.
The model assigns no subsystems; reactions are grouped by the KEGG pathway of their KEGG reaction, so a group may be only a fragment of its pathway. Arrows are two-way because the pipeline did not curate directions.

- H(+) + ADP + phosphate + UDP-N-acetylmuramoyl-L-alanyl-D-glutamate(4-) <-> UDP-N-acetylmuramoyl-L-alaninate(3-) + ATP + D-glutamate in the intracellular. UDP-N-acetylmuramoyl-L-alanine:D-glutamate ligase(ADP-forming) (EC 6.3.2.9), encoded by HS_0356 or MetaCyc_GJ7V_373_MONOMER. KEGG R02783.
- L-glutamate <-> D-glutamate in the intracellular. glutamate racemase (EC 5.1.1.3), encoded by HS_1453 or MetaCyc_GJ7V_1521_MONOMER. KEGG R00260.
- H(+) + UDP-N-acetylmuramoyl-L-alaninate(3-) + ADP + phosphate <-> ATP + L-alanine zwitterion + UDP-N-acetyl-alpha-D-muramate in the intracellular. UDP-N-acetylmuramate:L-alanine ligase (ADP-forming) (EC 6.3.2.8), encoded by HS_0359 or MetaCyc_GJ7V_376_MONOMER. KEGG R03193.
- H2O + L-glutamine zwitterion <-> NH4(+) + L-glutamate in the intracellular. L-Glutamine amidohydrolase (EC 1.4.1.13, 1.4.7.1, 3.5.1.2, 3.5.1.38, 4.3.3.6, 6.3.5.4, 6.3.5.5), encoded by HS_0418. KEGG R00256.
- H2O + NADP(+) + L-glutamate <-> H(+) + NH4(+) + 2-oxoglutarate + NADPH in the intracellular. L-Glutamate:NADP+ oxidoreductase (deaminating) (EC 1.4.1.13, 1.4.1.2, 1.4.1.3, 1.4.1.4), encoded by HS_1339 or HS_0838 or MetaCyc_GJ7V_1395_MONOMER. KEGG R00248.
- H2O + NAD(+) + L-glutamate <-> H(+) + NADH(2-) + NH4(+) + 2-oxoglutarate in the intracellular. L-glutamate:NAD+ oxidoreductase (deaminating) (EC 1.4.1.2, 1.4.1.3, 1.4.1.4), encoded by HS_1339 or HS_0838. KEGG R00243.

Subsystem: D-Glutamine and D-glutamate metabolism